One subsystem of Path2Models BMID000000141579, a genome-scale metabolic model of Pseudomonas entomophila (strain L48): 1 reaction and 1 gene.
The model assigns no subsystems; reactions are grouped by the KEGG pathway of their KEGG reaction, so a group may be only a fragment of its pathway. Arrows are two-way because the pipeline did not curate directions.

reaction | equation | compartment | EC | gene rule | PMID
sedoheptulose-7-phosphate:D-glyceraldehyde-3-phosphate glycolaldehydetransferase | sedoheptulose 7-phosphate(2-) + 1-deoxy-1-imino-D-erythrose 4-phosphate <-> 3-amino-3-deoxy-D-fructose 6-phosphate + D-ribose 5-phosphate | intracellular | 2.2.1.-, 2.2.1.1 | tkt [PSEEN5024] | -

Subsystem: Biosynthesis of ansamycins